Chlorocyclohexane and chlorobenzene degradation in Streptomyces scabies (strain 87.22)
Subsystem of Path2Models BMID000000140210, a genome-scale metabolic model of Streptomyces scabies (strain 87.22). It holds 16 reactions and 13 genes.
The model assigns no subsystems; reactions are grouped by the KEGG pathway of their KEGG reaction, so a group may be only a fragment of its pathway. Arrows are two-way because the pipeline did not curate directions.

1. 4-carboxymethylenebut-2-en-4-olide lactonohydrolase, EC 3.1.1.45
   H2O + trans-dienelactone ⇌ H(+) + maleylacetate  (intracellular)
   Genes: SCAB_13881 or SCAB_72331 or SCAB_8811 or MetaCyc_GJ76_835_MONOMER

2. Benzene-1,2,4-triol:oxygen 1,2-oxidoreductase (decyclizing), EC 1.13.11.37
   2 H(+) + maleylacetate ⇌ dioxygen + benzene-1,2,4-triol  (intracellular)
   Genes: SCAB_14131

3. catechol:oxygen 1,2-oxidoreductase, EC 1.13.11.1
   2 H(+) + 2-chloro-cis,cis-muconate(2-) ⇌ 3-chlorocatechol + dioxygen  (intracellular)
   Genes: SCAB_23641

4. catechol:oxygen 1,2-oxidoreductase, EC 1.13.11.1
   H(+) + 2,3,5-trichloro-cis,cis-muconate(2-) ⇌ dioxygen + 3,4,6-trichlorocatechol  (intracellular)
   Genes: SCAB_23641

5. benzene,NADH:oxygene 1,2-oxidoreductase, EC 1.14.12.3
   H(+) + NADH(2-) + benzene + dioxygen ⇌ cis-1,2-dihydrobenzene-1,2-diol + NAD(+)  (intracellular)
   Genes: SCAB_2181 or SCAB_70051 or SCAB_7071

6. 2,4-dichlorophenol,NADPH:oxygen oxidoreductase(6-hydroxylating), EC 1.14.13.20
   H2O + 3,5-dichlorocatechol + NADP(+) ⇌ H(+) + 2,4-dichlorophenol + dioxygen + NADPH  (intracellular)
   Genes: SCAB_12351 or SCAB_14111

7. 4-chlorophenol,NADPH:oxygen oxidoreductase (6-hydroxylating), EC 1.14.13.-, 1.14.13.20
   H2O + 4-chlorocatechol + NADP(+) ⇌ H(+) + dioxygen + 4-chlorophenol + NADPH  (intracellular)
   Genes: SCAB_12351 or SCAB_14111

8. R04258, EC 1.13.11.1
   2 H(+) + 3-chloro-cis,cis-muconate(2-) ⇌ 4-chlorocatechol + dioxygen  (intracellular)
   Genes: SCAB_23641

9. tetrachlorocatechol:oxygen 1,2-oxidoreductase, EC 1.13.11.1
   H(+) + tetrachloro-cis,cis-muconate(2-) ⇌ dioxygen + tetrachlorocatechol  (intracellular)
   Genes: SCAB_23641

10. 4-Carboxymethylenebut-2-en-4-olide lactonohydrolase, EC 3.1.1.45
   H2O + 4-carboxylatomethylenebut-2-en-4-olide ⇌ H(+) + maleylacetate  (intracellular)
   Genes: SCAB_13881 or SCAB_72331 or SCAB_8811 or MetaCyc_GJ76_835_MONOMER

11. Chloroacetic acid halidohydrolase, EC 3.8.1.10, 3.8.1.2, 3.8.1.3, 3.8.1.9
   H(+) + glycolate + Cl(-) ⇌ chloroacetate + H2O  (intracellular)
   Genes: SCAB_81121 or SCAB_81201

12. 4-carboxymethylenebut-2-en-4-olide lactonohydrolase, EC 3.1.1.45
   H2O + 2,5-dichloro-trans-dienelactone ⇌ H(+) + 2,5-dichloro-4-oxohex-2-enedioate(2-)  (intracellular)
   Genes: SCAB_13881 or SCAB_72331 or SCAB_8811

13. R05511, EC 3.1.1.45
   H2O + cis-2-chloro-4-carboxylatomethylenebut-2-en-1,4-olide ⇌ H(+) + 2-chloromaleylacetate  (intracellular)
   Genes: SCAB_13881 or SCAB_72331 or SCAB_8811

14. Protoanemonin lactonohydrolase, EC 3.1.1.45
   H2O + protoanemonin ⇌ H(+) + cis-Acetylacrylate  (intracellular)
   Genes: SCAB_13881 or SCAB_72331 or SCAB_8811

15. 2,3,5-trichlorodienelactone lactonohydrolase, EC 3.1.1.45
   H2O + 2,3,5-Trichlorodienelactone ⇌ H(+) + 2,3,5-trichloromaleylacetic acid  (intracellular)
   Genes: SCAB_13881 or SCAB_72331 or SCAB_8811

16. 2-Chloro-2,5-dihydro-5-oxofuran-2-acetate lyase (decyclizing), EC 5.5.1.7
   H(+) + 3-chloro-cis,cis-muconate(2-) ⇌ (2-chloro-5-oxo-2,5-dihydro-2-furyl)acetate  (intracellular)